AGORA2 Enterococcus faecalis T11: Pentose phosphate pathway
Organism: Enterococcus faecalis T11
24 reactions and 35 genes.

1. 5-dehydro-D-gluconate reductase, EC 1.1.1.69
   5-Dehydro-D-gluconate + H+ + NADPH <-> D-gluconate + NADP+  (cytosol)
   Genes: WP_002362994.1
   MetaNetX MNXR7181

2. gluconokinase, EC 2.7.1.12
   ATP + D-gluconate -> 6-Phospho-D-gluconate + ADP + H+  (cytosol)
   Genes: EFMG_RS05105 or EFMG_RS05105
   Rhea 19436; KEGG R01737; MetaNetX MNXR100390

3. 6-phosphogluconate dehydratase, EC 4.2.1.12
   6-Phospho-D-gluconate -> 2-Dehydro-3-deoxy-D-gluconate 6-phosphate + H2O  (cytosol)
   MetaNetX MNXR1874

4. 2-dehydro-3-deoxy-phosphogluconate aldolase, EC 4.1.2.14
   2-Dehydro-3-deoxy-D-gluconate 6-phosphate -> Glyceraldehyde 3-phosphate + Pyruvate  (cytosol)

5. 2-Deoxy-D-ribose-5-phosphate acetaldehyde-lyase, EC 4.1.2.4
   2-deoxy-D-ribose 5-phosphate(2-) <-> Acetaldehyde + Glyceraldehyde 3-phosphate  (cytosol)
   Genes: EFMG_RS08590
   MetaNetX MNXR50871

6. Transketolase, EC 2.2.1.1
   alpha-D-Ribose 5-phosphate + D-xylulose 5-phosphate(2-) <-> Glyceraldehyde 3-phosphate + Sedoheptulose 7-phosphate  (cytosol)
   Genes: 565640.5.2406_42.peg
   MetaNetX MNXR104868

7. Transketolase, EC 2.2.1.1
   D-Erythrose 4-phosphate + D-xylulose 5-phosphate(2-) <-> D-Fructose 6-phosphate + Glyceraldehyde 3-phosphate  (cytosol)
   Genes: 565640.5.2406_42.peg
   KEGG R01830; MetaNetX MNXR104869

8. ATPSedoheptulose 7-phosphate 1-phosphotransferase, EC 2.7.1.11
   ATP + Sedoheptulose 7-phosphate -> ADP + H+ + Sedoheptulose 1,7-bisphosphate  (cytosol)
   Genes: EFMG_RS08125 or EFMG_RS06695
   MetaNetX MNXR4174

9. Sedoheptulose 1,7-bisphosphate D-glyceraldehyde-3-phosphate-lyase, EC 4.1.2.13
   Sedoheptulose 1,7-bisphosphate <-> Dihydroxyacetone phosphate + D-Erythrose 4-phosphate  (cytosol)
   Genes: EFMG_RS10010
   MetaNetX MNXR2186

10. Phosphogluconate Dehydrogenase, EC 1.1.1.351, 1.1.1.44
   6-Phospho-D-gluconate + NADP+ -> CO2 + NADPH + D-ribulose 5-phosphate(2-)  (cytosol)
   Genes: 565640.5.212_18.peg or 565640.5.875_18.peg
   Rhea 10119; KEGG R01528; MetaNetX MNXR100389

11. Ribulose 5-Phosphate 3-Epimerase, EC 5.1.3.1
   D-ribulose 5-phosphate(2-) <-> D-xylulose 5-phosphate(2-)  (cytosol)
   Genes: (EFMG_RS04625 or EFMG_RS11345 or WP_002354925.1) or (EFMG_RS13865 or WP_002356893.1)
   KEGG R01529; MetaNetX MNXR104083

12. Ribose-5-Phosphate Isomerase, EC 5.3.1.6
   alpha-D-Ribose 5-phosphate <-> D-ribulose 5-phosphate(2-)  (cytosol)
   Genes: EFMG_RS08500 or WP_002363468.1
   MetaNetX MNXR104084

13. Deoxyribokinase, EC 2.7.1.15
   ATP + 2-deoxy-D-ribose -> 2-deoxy-D-ribose 5-phosphate(2-) + ADP + H+  (cytosol)
   Genes: EFMG_RS03920 or WP_002355101.1
   Rhea 30874; KEGG R02750; MetaNetX MNXR97781

14. 2-Deoxy-D-Ribose 1-Phosphate 1, 5-Phosphomutase Ec:5.4.2.7
   2-Deoxy-D-ribose 1-phosphate <-> 2-deoxy-D-ribose 5-phosphate(2-)  (cytosol)
   Genes: WP_002379234.1 or EFMG_RS08550
   MetaNetX MNXR4396

15. glucose 6-phosphate dehydrogenase
   D-Glucose 6-phosphate + NADP+ -> 6-phospho-D-glucono-1,5-lactone + H+ + NADPH  (cytosol)
   Genes: EFMG_RS07920 or WP_002355906.1

16. 6-Phosphogluconolactonase, EC 3.1.1.31
   6-phospho-D-glucono-1,5-lactone + H2O -> 6-Phospho-D-gluconate + H+  (cytosol)
   Genes: 565640.5.1365_32.peg
   Rhea 12559; KEGG R02035; MetaNetX MNXR102539

17. Glucose dehydrogenase (ubiquinone-8 as acceptor)
   D-glucose [extracellular space] + H2O [extracellular space] + Ubiquinone-8 [cytosol] -> D-gluconate [extracellular space] + H+ [extracellular space] + Ubiquinol-8 [cytosol]
   MetaNetX MNXR94190

18. beta-D-Glucose:NAD+ 1-oxoreductase, EC 1.1.1.47
   beta D-glucose + NAD+ <-> Gluconolactone + H+ + NADH  (cytosol)
   Genes: 565640.5.1595_16.peg or 565640.5.1596_16.peg
   MetaNetX MNXR14840

19. beta-D-Glucose:NADP+ 1-oxoreductase, EC 1.1.1.47
   beta D-glucose + NADP+ <-> Gluconolactone + H+ + NADPH  (cytosol)
   Genes: 565640.5.1595_16.peg or 565640.5.1596_16.peg
   MetaNetX MNXR6068

20. ATP:Sedoheptulose 1-Phosphotransferase, EC 2.7.1.3
   Sedoheptulose + ATP <-> Sedoheptulose 1-phosphate + ADP + H+  (cytosol)
   Genes: EFMG_RS08620
   KEGG R03819

21. Phosphopentomutase, EC 5.4.2.-, 5.4.2.2, 5.4.2.7
   alpha-D-Ribose 1-phosphate <-> alpha-D-Ribose 5-phosphate  (cytosol)
   Genes: (EFMG_RS08550 or WP_002379234.1) or (WP_002367457.1 or WP_002355844.1 or EFMG_RS07690 or EFMG_RS04810)
   MetaNetX MNXR103115

22. Phosphoribosylpyrophosphate Synthetase, EC 2.7.6.1
   ATP + alpha-D-Ribose 5-phosphate <-> AMP + H+ + 5-Phospho-alpha-D-ribose 1-diphosphate  (cytosol)
   Genes: EFMG_RS04825 or EFMG_RS13590 or WP_002381060.1
   MetaNetX MNXR103215

23. Ribokinase, EC 2.7.1.15
   ATP + D-ribose -> ADP + H+ + alpha-D-Ribose 5-phosphate  (cytosol)
   Genes: EFMG_RS03920 or WP_002355101.1
   MetaNetX MNXR103431

24. D-Ribulokinase, EC 2.7.1.47
   ATP + D-ribulose -> ADP + H+ + D-ribulose 5-phosphate(2-)  (cytosol)
   Genes: WP_002367227.1 or EFMG_RS16010

Genes: WP_002362994.1, EFMG_RS03920, WP_002355101.1, EFMG_RS08590, EFMG_RS10010, EFMG_RS07920, WP_002355906.1, 565640.5.212_18.peg, 565640.5.875_18.peg, EFMG_RS05105, 565640.5.1595_16.peg, 565640.5.1596_16.peg, EFMG_RS08620, EFMG_RS08125, EFMG_RS06695, 565640.5.1365_32.peg, EFMG_RS08550, WP_002379234.1, WP_002367457.1, WP_002355844.1, EFMG_RS07690, EFMG_RS04810, EFMG_RS04825, EFMG_RS13590, WP_002381060.1, WP_002367227.1, EFMG_RS16010, EFMG_RS04625, EFMG_RS11345, WP_002354925.1, EFMG_RS13865, WP_002356893.1, EFMG_RS08500, WP_002363468.1, 565640.5.2406_42.peg